Pathway: Lipopolysaccharide biosynthesis - Streptomyces sp. SAT1
KEGG pathway strt00540
Organism: Streptomyces sp. SAT1 (Prokaryotes > Bacteria > Actinomycetota > Streptomyces)
Derived from the reference map by orthology, which does not show that the pathway is active here.
Class: Metabolism > Glycan biosynthesis and metabolism

Reactions:
* Sedoheptulose 7-phosphate <=> D-glycero-beta-D-manno-Heptose 7-phosphate (R05645, EC 5.3.1.28). Catalysed by D-sedoheptulose 7-phosphate isomerase: A8713_25760.
* D-glycero-beta-D-manno-Heptose 7-phosphate => D-glycero-beta-D-manno-Heptose 1,7-bisphosphate. ATP + D-glycero-beta-D-manno-Heptose 7-phosphate <=> ADP + D-glycero-beta-D-manno-Heptose 1,7-bisphosphate (R05646, EC 2.7.1.167). Catalysed by D-beta-D-heptose 7-phosphate kinase / D-beta-D-heptose 1-phosphate adenosyltransferase: A8713_25765.
* D-glycero-beta-D-manno-Heptose 1-phosphate => ADP-D-glycero-beta-D-manno-heptose. ATP + D-glycero-beta-D-manno-Heptose 1-phosphate <=> Diphosphate + ADP-D-glycero-beta-D-manno-heptose (R05644, EC 2.7.7.70). Catalysed by D-beta-D-heptose 7-phosphate kinase / D-beta-D-heptose 1-phosphate adenosyltransferase: A8713_25765.
* Sedoheptulose 7-phosphate <=> D-glycero-alpha-D-manno-Heptose 7-phosphate (R09769, EC 5.3.1.28). Catalysed by D-sedoheptulose 7-phosphate isomerase: A8713_25760.
